Cardiolipin Biosynthesis CL(10:0/10:0/26:0/26:1(9Z)) (PW003740)

Organism: Saccharomyces cerevisiae S288C
Source: YMDB

Reactions of these enzymes among the pathway's metabolites:
1. PA(10:0/10:0) + Hydrogen Ion + Cytidine triphosphate => Pyrophosphate + CDP-DG(10:0/10:0); enzyme: Phosphatidate cytidylyltransferase (CDS1), Phosphatidate cytidylyltransferase, mitochondrial (TAM41)
2. CDP-DG(10:0/10:0) + Glycerol 3-phosphate => PGP(10:0/10:0) + hydron + Cytidine monophosphate; enzyme: CDP-diacylglycerol--glycerol-3-phosphate 3-phosphatidyltransferase (PGS1)
3. PGP(10:0/10:0) + water => phosphate + PG(10:0/10:0); enzyme: Phosphatidylglycerophosphatase GEP4, mitochondrial (GEP4)
4. PG(10:0/10:0) + CDP-DG(26:0/26:1(9Z)) => Cytidine monophosphate + Hydrogen Ion + CL(10:0/10:0/26:0/26:1(9Z)); enzyme: Cardiolipin synthase (CRD1)
5. CL(10:0/10:0/26:0/26:1(9Z)) => 1-MLCL(0:0/10:0/10:0/26:0); enzyme: Cld1p (N1P9W4)
6. 2-MLCL(10:0/10:0/26:0/0:0) => CL(10:0/10:0/26:0/26:1(9Z)); enzyme: Taz1p (N1NWI7)

Proteins:
Probable 1-acyl-sn-glycerol-3-phosphate acyltransferase (SLC1, YDL052C, P33333); Glycerol-3-phosphate O-acyltransferase 1 (GPT1, YBL011W, P32784); Glycerol-3-phosphate O-acyltransferase 2 (GPT2, YKR067W, P36148); Lysophospholipid acyltransferase (ALE1, YOR175C, Q08548); CDP-diacylglycerol--glycerol-3-phosphate 3-phosphatidyltransferase (PGS1, YCL004W, P25578); Phosphatidate cytidylyltransferase (CDS1, YBR029C, P38221); Cardiolipin synthase (CRD1, YDL142C, Q07560); Lipase 5 (TGL5, YOR081C, Q12043); Lipase 4 (TGL4, YKR089C, P36165); Phosphatidylglycerophosphatase GEP4, mitochondrial (GEP4, YHR100C, P38812); Taz1p (N1NWI7); Cld1p (N1P9W4); Mitochondrial distribution and morphology protein 35 (MDM35, YKL053C-A, O60200); Mitochondrial distribution and morphology protein 10 (MDM10, YAL010C, P18409); Maintenance of mitochondrial morphology protein 1 (MMM1, YLL006W, P41800); Mitochondrial distribution and morphology protein 34 (MDM34, YGL219C, P53083); Phosphatidate cytidylyltransferase, mitochondrial (TAM41, YGR046W, P53230); Protein UPS1, mitochondrial (UPS1, YLR193C, Q05776); Lysophosphatidic acid:oleoyl-CoA acyltransferase 1 (LOA1, YPR139C, Q06508); Mitochondrial distribution and morphology protein 12 (MDM12, YOL009C, Q92328)

Metabolites:
Coenzyme A; Glycerol 3-phosphate; Pyrophosphate; LPA(16:0/0:0); Cytidine triphosphate; Palmityl-CoA; Dihydroxyacetone phosphate; Cytidine monophosphate; NADPH; NADP; hexadec-2-enoyl-CoA; palmitoyl-CoA; hydron; water; phosphate; PA(16:0/16:1(9Z)); CL(10:0/10:0/26:0/26:1(9Z)); 1-MLCL(0:0/10:0/10:0/26:0); 2-MLCL(10:0/10:0/26:0/0:0); CDP-DG(10:0/10:0); CDP-DG(26:0/26:1(9Z)); PA(10:0/10:0); Glycerone phosphate; PG(10:0/10:0); PGP(10:0/10:0)